One subsystem of Path2Models BMID000000142375, a genome-scale metabolic model of Mycoplasma fermentans (strain ATCC 19989 / NBRC 14854 / NCTC 10117 / PG18): 5 reactions and 4 genes.
The model assigns no subsystems; reactions are grouped by the KEGG pathway of their KEGG reaction, so a group may be only a fragment of its pathway. Arrows are two-way because the pipeline did not curate directions.

- L-glutamine zwitterion + beta-D-fructofuranose 6-phosphate(2-) ⇌ 2-ammonio-2-deoxy-D-glucopyranose 6-phosphate(1-) + L-glutamate in the intracellular. L-glutamine:D-fructose-6-phosphate isomerase (deaminating) (EC 2.6.1.16), encoded by MBIO_0408 or MBIO_0724.
- H2O + ATP + L-glutamine zwitterion + L-aspartate(1-) ⇌ H(+) + diphosphate(3-) + AMP + L-asparagine zwitterion + L-glutamate in the intracellular. L-aspartate:L-glutamine amido-ligase (AMP-forming) (EC 6.3.5.4), encoded by MBIO_0263.
- H(+) + diphosphate(3-) + AMP + L-asparagine zwitterion ⇌ NH4(+) + ATP + L-aspartate(1-) in the intracellular. L-aspartate:ammonia ligase (AMP-forming) (EC 6.3.1.1, 6.3.5.4), encoded by MBIO_0263.
- NH4(+) + L-aspartate(1-) ⇌ L-asparagine zwitterion + H2O in the intracellular. L-Asparagine amidohydrolase (EC 3.5.1.1, 3.5.1.38, 3.5.5.4), encoded by MBIO_0263.
- 3 H(+) + carbamoyl phosphate(2-) + 2 ADP + phosphate ⇌ CO(2) + NH4(+) + H2O + 2 ATP in the intracellular. Carbon-dioxide:ammonia ligase (ADP-forming,carbamate-phosphorylating) (EC 6.3.4.16), encoded by MBIO_0439.

Genes: MBIO_0263, MBIO_0408, MBIO_0724, MBIO_0439

Subsystem: Alanine, aspartate and glutamate metabolism